# Porphyrin metabolism - Aquimarina sp. TRL1
KEGG pathway aqr00860
Organism: Aquimarina sp. TRL1 (Prokaryotes > Bacteria > Bacteroidota > Aquimarina)
Projected from a reference pathway through KEGG orthologs, so not all of it need apply to this organism.
Only part of this genome's gene assignments is listed here.
Class: Metabolism > Metabolism of cofactors and vitamins

Porphyrins are a group of chemical compounds with the backbone ring structure consisting of four linked pyrrole units. Metal complexes of porphyrins, as well as those of corrinoids with the one-carbon shorter ring structure, play important biological roles. They include iron-containing heme, magnesium-containing chlorophyll, nickel-containing coenzyme F430 and cobalt-containing cobamide (such as vitamin B12 coenzyme) as shown in this map.

Heme biosynthesis, plants and bacteria, glutamate => heme (module M00121, complete in this genome)
(1) L-Glutamate => L-Glutamyl-tRNA(Glu). Reaction R05578.
(2) L-Glutamyl-tRNA(Glu) => (S)-4-Amino-5-oxopentanoate. L-Glutamyl-tRNA(Glu) + NADPH + H+ <=> (S)-4-Amino-5-oxopentanoate + tRNA(Glu) + NADP+ (R04109, EC 1.2.1.70). Catalysed by glutamyl-tRNA reductase: hemA (HN014_07820).
(3) (S)-4-Amino-5-oxopentanoate => 5-Aminolevulinate. 5-Aminolevulinate <=> (S)-4-Amino-5-oxopentanoate (R02272, EC 5.4.3.8). Catalysed by glutamate-1-semialdehyde 2,1-aminomutase: hemL (HN014_02645).
(4) 5-Aminolevulinate => Porphobilinogen. 2 5-Aminolevulinate <=> Porphobilinogen + 2 H2O (R00036, EC 4.2.1.24). Catalysed by porphobilinogen synthase: hemB (HN014_07890).
(5) Porphobilinogen => Hydroxymethylbilane. 4 Porphobilinogen + H2O <=> Hydroxymethylbilane + 4 Ammonia (R00084, EC 2.5.1.61). Catalysed by hydroxymethylbilane synthase: hemC (HN014_07825).
(6) Hydroxymethylbilane => Uroporphyrinogen III. Reaction R03165.
(7) Uroporphyrinogen III => Coproporphyrinogen III. Uroporphyrinogen III <=> Coproporphyrinogen III + 4 CO2 (R03197, EC 4.1.1.37). Catalysed by uroporphyrinogen decarboxylase: hemE (HN014_07835).
(8) Coproporphyrinogen III => Protoporphyrinogen IX. Coproporphyrinogen III + Oxygen <=> Protoporphyrinogen IX + 2 CO2 + 2 H2O (R03220, EC 1.3.3.3). Catalysed by coproporphyrinogen III oxidase: hemF (HN014_07845). Alternatively: Coproporphyrinogen III + 2 S-Adenosyl-L-methionine <=> Protoporphyrinogen IX + 2 CO2 + 2 L-Methionine + 2 5'-Deoxyadenosine (R06895, EC 1.3.98.3). Catalysed by oxygen-independent coproporphyrinogen III oxidase: hemN (HN014_05560).
(9) Protoporphyrinogen IX => Protoporphyrin. Reaction R03222 or R09489 or R12605.
(10) Protoporphyrin => Heme. Protoporphyrin + Fe2+ <=> Heme + 2 H+ (R00310, EC 4.98.1.1). Catalysed by protoporphyrin/coproporphyrin ferrochelatase: hemH (HN014_07805).

Further reactions
- Uroporphyrinogen III => Precorrin 2. 2 S-Adenosyl-L-methionine + Uroporphyrinogen III <=> 2 S-Adenosyl-L-homocysteine + Precorrin 2 (R03194, EC 2.1.1.107). Catalysed by uroporphyrin-III C-methyltransferase: cobA (HN014_10270), cobA (HN014_19890).
- Cobalt-sirohydrochlorin => Cobalt-factor III. Cobalt-sirohydrochlorin + S-Adenosyl-L-methionine <=> Cobalt-factor III + S-Adenosyl-L-homocysteine (R05808, EC 2.1.1.151). Catalysed by precorrin-2/cobalt-factor-2 C20-methyltransferase: cobI (HN014_20230).
- Cobalt-dihydro-precorrin 6 => Cobalt-precorrin 7. Cobalt-dihydro-precorrin 6 + S-Adenosyl-L-methionine <=> Cobalt-precorrin 7 + S-Adenosyl-L-homocysteine + CO2 (R07774, EC 2.1.1.196). Catalysed by precorrin-6B C5,15-methyltransferase / cobalt-precorrin-6B C5,C15-methyltransferase: cbiE (HN014_20210).
- Cobalt-precorrin 7 => Cobalt-precorrin 8. Cobalt-precorrin 7 + S-Adenosyl-L-methionine <=> Cobalt-precorrin 8 + S-Adenosyl-L-homocysteine (R07775, EC 2.1.1.289). Catalysed by precorrin-6B C5,15-methyltransferase / cobalt-precorrin-6B C5,C15-methyltransferase: cbiE.
- Precorrin 2 => Precorrin 3A. S-Adenosyl-L-methionine + Precorrin 2 <=> S-Adenosyl-L-homocysteine + Precorrin 3A + H+ (R03948, EC 2.1.1.130). Catalysed by precorrin-2/cobalt-factor-2 C20-methyltransferase: cobI.
- Precorrin 6Y => Precorrin 8X. 2 S-Adenosyl-L-methionine + Precorrin 6Y <=> 2 S-Adenosyl-L-homocysteine + Precorrin 8X + CO2 (R05149, EC 2.1.1.132). Catalysed by precorrin-6B C5,15-methyltransferase / cobalt-precorrin-6B C5,C15-methyltransferase: cbiE.
- Hydrogenobyrinate a,c diamide => Cob(II)yrinate a,c diamide. Hydrogenobyrinate a,c diamide + Cobalt ion + ATP + H2O <=> Cob(II)yrinate a,c diamide + Orthophosphate + ADP + H+ (R05227, EC 6.6.1.2). Catalysed by cobaltochelatase CobN: cobN (HN014_19900).
- Adenosyl cobyrinate hexaamide => Adenosyl cobinamide. ATP + Adenosyl cobyrinate hexaamide + (R)-1-Aminopropan-2-ol <=> ADP + Orthophosphate + Adenosyl cobinamide (R07302, EC 6.3.1.10). Catalysed by adenosylcobinamide-phosphate synthase: cobD (HN014_19860).
- Adenosyl cobyrinate hexaamide => Adenosyl cobinamide phosphate. Adenosyl cobyrinate hexaamide + D-1-Aminopropan-2-ol O-phosphate + ATP <=> Adenosyl cobinamide phosphate + ADP + Orthophosphate (R06529, EC 6.3.1.10). Catalysed by adenosylcobinamide-phosphate synthase: cobD.
- Dimethylbenzimidazole => N1-(5-Phospho-alpha-D-ribosyl)-5,6-dimethylbenzimidazole. Nicotinate D-ribonucleotide + Dimethylbenzimidazole <=> Nicotinate + N1-(5-Phospho-alpha-D-ribosyl)-5,6-dimethylbenzimidazole + H+ (R04148, EC 2.4.2.21). Catalysed by nicotinate-nucleotide--dimethylbenzimidazole phosphoribosyltransferase: cobT (HN014_15635).
- N1-(5-Phospho-alpha-D-ribosyl)-5,6-dimethylbenzimidazole => alpha-Ribazole. N1-(5-Phospho-alpha-D-ribosyl)-5,6-dimethylbenzimidazole + H2O <=> alpha-Ribazole + Orthophosphate (R04594, EC 3.1.3.73). Catalysed by alpha-ribazole phosphatase: cobC (HN014_15620).
- Coproporphyrin III => Fe-coproporphyrin III. Fe-coproporphyrin III + 2 H+ <=> Coproporphyrin III + Fe2+ (R11329, EC 4.99.1.9). Catalysed by protoporphyrin/coproporphyrin ferrochelatase: hemH.
- Uroporphyrinogen I => Coproporphyrinogen I. Uroporphyrinogen I <=> Coproporphyrinogen I + 4 CO2 (R04972, EC 4.1.1.37). Catalysed by uroporphyrinogen decarboxylase: hemE.
- Heme => Heme O. Heme + H2O + trans,trans-Farnesyl diphosphate <=> Heme O + Diphosphate (R07411, EC 2.5.1.141). Catalysed by heme o synthase: cyoE (HN014_09580).

Modules complete in this genome
- Heme biosynthesis, plants and bacteria, glutamate => heme (M00121)
- Cobalamin biosynthesis, cobyrinate a,c-diamide => cobalamin (M00122)
